# Carbon metabolism - Plasmodium yoelii
KEGG pathway pyo01200
Organism: Plasmodium yoelii (Eukaryotes > Protists > Alveolates > Apicomplexans)
Derived from the reference map by orthology, which does not show that the pathway is active here.
Class: Pathway map

Carbon metabolism is the most basic aspect of life. This map presents an overall view of central carbon metabolism, where the number of carbons is shown for each compound denoted by a circle, excluding a cofactor (CoA, CoM, THF, or THMPT) that is replaced by an asterisk. The map contains carbon utilization pathways of glycolysis (map00010), pentose phosphate pathway (map00030), and citrate cycle (map00020), and six known carbon fixation pathways (map00710 and map00720) as well as some pathways of methane metabolism (map00680). The six carbon fixation pathways are: (1) reductive pentose phosphate cycle (Calvin cycle) in plants and cyanobacteria that perform oxygenic photosynthesis, (2) reductive citrate cycle in photosynthetic green sulfur bacteria and some chemolithoautotrophs, (3) 3-hydroxypropionate bi-cycle in photosynthetic green nonsulfur bacteria, two variants of 4-hydroxybutyrate pathways in Crenarchaeota called (4) hydroxypropionate-hydroxybutyrate cycle and (5) dicarboxylate-hydroxybutyrate cycle, and (6) reductive acetyl-CoA pathway in methanogenic bacteria.

[Glycolysis (Embden-Meyerhof pathway), glucose => pyruvate (module M00001, complete in this genome)]
Step 1: alpha-D-Glucose => alpha-D-Glucose 6-phosphate. ATP + alpha-D-Glucose <=> ADP + alpha-D-Glucose 6-phosphate (R01786, EC 2.7.1.1). Catalysed by hexokinase: PY17X_1124300.
Step 2: alpha-D-Glucose 6-phosphate <=> D-Fructose 6-phosphate (R13199, EC 5.3.1.9). Catalysed by glucose-6-phosphate isomerase: PY17X_1010400.
Step 3: D-Fructose 6-phosphate => D-Fructose 1,6-bisphosphate. ATP + D-Fructose 6-phosphate <=> ADP + D-Fructose 1,6-bisphosphate (R00756, EC 2.7.1.11). Catalysed by 6-phosphofructokinase: PY17X_0819700.
Step 4: D-Fructose 1,6-bisphosphate <=> Glycerone phosphate + D-Glyceraldehyde 3-phosphate (R01068, EC 4.1.2.13). Catalysed by fructose-bisphosphate aldolase, class I: PY17X_1312400.
Step 5: Glycerone phosphate <=> D-Glyceraldehyde 3-phosphate. D-Glyceraldehyde 3-phosphate <=> Glycerone phosphate (R01015, EC 5.3.1.1). Catalysed by triosephosphate isomerase (TIM): PY17X_0809700, PY17X_1307600.
Step 6: D-Glyceraldehyde 3-phosphate <=> 3-Phospho-D-glyceroyl phosphate. D-Glyceraldehyde 3-phosphate + Orthophosphate + NAD+ <=> 3-Phospho-D-glyceroyl phosphate + NADH + H+ (R01061, EC 1.2.1.12). Catalysed by glyceraldehyde 3-phosphate dehydrogenase (phosphorylating): PY17X_1330200.
Step 7: 3-Phospho-D-glyceroyl phosphate <=> 3-Phospho-D-glycerate. ATP + 3-Phospho-D-glycerate <=> ADP + 3-Phospho-D-glyceroyl phosphate (R01512, EC 2.7.2.3). Catalysed by phosphoglycerate kinase: PY17X_0826700.
Step 8: 3-Phospho-D-glycerate <=> 2-Phospho-D-glycerate. 2-Phospho-D-glycerate <=> 3-Phospho-D-glycerate (R01518, EC 5.4.2.11). Catalysed by 2,3-bisphosphoglycerate-dependent phosphoglycerate mutase: PY17X_0930100.
Step 9: 2-Phospho-D-glycerate <=> Phosphoenolpyruvate. 2-Phospho-D-glycerate <=> Phosphoenolpyruvate + H2O (R00658, EC 4.2.1.11). Catalysed by enolase 1/2/3: PY17X_1217500.
Step 10: Phosphoenolpyruvate => Pyruvate. ATP + Pyruvate <=> ADP + Phosphoenolpyruvate (R00200, EC 2.7.1.40). Catalysed by pyruvate kinase: PY17X_0521100, PY17X_1127000.

[Pentose phosphate pathway, oxidative phase, glucose-6P => ribulose-5P (module M00006, complete in this genome)]
Step 1: beta-D-Glucose 6-phosphate => D-Glucono-1,5-lactone 6-phosphate. beta-D-Glucose 6-phosphate + NADP+ <=> D-Glucono-1,5-lactone 6-phosphate + NADPH + H+ (R02736, EC 1.1.1.363, 1.1.1.49). Catalysed by glucose-6-phosphate 1-dehydrogenase: PY17X_1321300. Alternatively: beta-D-Glucose 6-phosphate + NAD+ <=> D-Glucono-1,5-lactone 6-phosphate + NADH + H+ (R10907, EC 1.1.1.363). Catalysed by glucose-6-phosphate 1-dehydrogenase: PY17X_1321300.
Step 2: D-Glucono-1,5-lactone 6-phosphate => 6-Phospho-D-gluconate. D-Glucono-1,5-lactone 6-phosphate + H2O <=> 6-Phospho-D-gluconate (R02035, EC 3.1.1.31). Catalysed by 6-phosphogluconolactonase: PY17X_1321300.
Step 3: 6-Phospho-D-gluconate => D-Ribulose 5-phosphate. 6-Phospho-D-gluconate + NADP+ <=> D-Ribulose 5-phosphate + CO2 + NADPH + H+ (R01528, EC 1.1.1.44). Catalysed by 6-phosphogluconate dehydrogenase: PY17X_1322200. Alternatively: 6-Phospho-D-gluconate + NAD+ <=> D-Ribulose 5-phosphate + CO2 + NADH + H+ (R10221, EC 1.1.1.343). Catalysed by 6-phosphogluconate dehydrogenase: PY17X_1322200.

[Citrate cycle, first carbon oxidation, oxaloacetate => 2-oxoglutarate (module M00010, complete in this genome)]
Step 1: Oxaloacetate + Acetyl-CoA <=> Citrate. Citrate + CoA <=> Acetyl-CoA + H2O + Oxaloacetate (R00351, EC 2.3.3.1). Catalysed by citrate synthase: PY17X_0507800.
Step 2: Citrate => Isocitrate. Citrate <=> cis-Aconitate + H2O (R01325, EC 4.2.1.3). Catalysed by aconitate hydratase: PY17X_1360900. Then: Isocitrate <=> cis-Aconitate + H2O (R01900, EC 4.2.1.3). Catalysed by aconitate hydratase: PY17X_1360900. Alternatively: Citrate <=> Isocitrate (R01324, EC 4.2.1.3). Catalysed by aconitate hydratase: PY17X_1360900.
Step 3: Isocitrate => 2-Oxoglutarate. Isocitrate + NADP+ <=> Oxalosuccinate + NADPH + H+ (R01899, EC 1.1.1.42). Catalysed by isocitrate dehydrogenase: PY17X_1364300. Then: Oxalosuccinate <=> 2-Oxoglutarate + CO2 (R00268, EC 1.1.1.42). Catalysed by isocitrate dehydrogenase: PY17X_1364300. Alternatively: Isocitrate + NADP+ <=> 2-Oxoglutarate + CO2 + NADPH + H+ (R00267, EC 1.1.1.42). Catalysed by isocitrate dehydrogenase: PY17X_1364300.

[Pentose phosphate pathway (Pentose phosphate cycle) (module M00004, partly present)]
Step 1: beta-D-Glucose 6-phosphate => D-Glucono-1,5-lactone 6-phosphate. Reaction R02736 (PY17X_1321300), as in step 1 of module M00006. Alternatively: Reaction R10907 (PY17X_1321300), as in step 1 of module M00006.
Step 2: D-Glucono-1,5-lactone 6-phosphate => 6-Phospho-D-gluconate. Reaction R02035 (PY17X_1321300), as in step 2 of module M00006.
Step 3: 6-Phospho-D-gluconate => D-Ribulose 5-phosphate. Reaction R01528 (PY17X_1322200), as in step 3 of module M00006. Alternatively: Reaction R10221 (PY17X_1322200), as in step 3 of module M00006.
Step 4: D-Ribulose 5-phosphate <=> D-Xylulose 5-phosphate (R01529, EC 5.1.3.1). Catalysed by ribulose-phosphate 3-epimerase: PY17X_1437500.
Step 5: From the product of step 3: D-Ribulose 5-phosphate <=> D-Ribose 5-phosphate. D-Ribose 5-phosphate <=> D-Ribulose 5-phosphate (R01056, EC 5.3.1.6). Catalysed by ribose 5-phosphate isomerase A: PY17X_1115400.
Step 6: D-Ribose 5-phosphate + D-Xylulose 5-phosphate <=> Sedoheptulose 7-phosphate + D-Glyceraldehyde 3-phosphate. Sedoheptulose 7-phosphate + D-Glyceraldehyde 3-phosphate <=> D-Ribose 5-phosphate + D-Xylulose 5-phosphate (R01641, EC 2.2.1.1). Catalysed by transketolase: PY17X_0110700.
Step 7: Sedoheptulose 7-phosphate + D-Glyceraldehyde 3-phosphate <=> D-Erythrose 4-phosphate + D-Fructose 6-phosphate. Reaction R08575. No gene is listed for this step.
Step 8: D-Erythrose 4-phosphate + D-Xylulose 5-phosphate <=> D-Fructose 6-phosphate + D-Glyceraldehyde 3-phosphate. D-Fructose 6-phosphate + D-Glyceraldehyde 3-phosphate <=> D-Erythrose 4-phosphate + D-Xylulose 5-phosphate (R01067, EC 2.2.1.1). Catalysed by transketolase: PY17X_0110700.
Step 9: D-Fructose 6-phosphate <=> alpha-D-Glucose 6-phosphate. Reaction R13199 (PY17X_1010400), as in step 2 of module M00001.
Step 10: alpha-D-Glucose 6-phosphate <=> beta-D-Glucose 6-phosphate (R02739, EC 5.3.1.9). Catalysed by glucose-6-phosphate isomerase: PY17X_1010400.

[Citrate cycle (TCA cycle, Krebs cycle) (module M00009, partly present)]
Step 1: Acetyl-CoA + Oxaloacetate <=> Citrate. Reaction R00351 (PY17X_0507800), as in step 1 of module M00010.
Step 2: Citrate => Isocitrate. Reaction R01325 (PY17X_1360900), as in step 2 of module M00010. Then: Reaction R01900 (PY17X_1360900), as in step 2 of module M00010. Alternatively: Reaction R01324 (PY17X_1360900), as in step 2 of module M00010.
Step 3: Isocitrate => 2-Oxoglutarate. Reaction R01899 (PY17X_1364300), as in step 3 of module M00010. Then: Reaction R00268 (PY17X_1364300), as in step 3 of module M00010. Alternatively: Reaction R00267 (PY17X_1364300), as in step 3 of module M00010.
Step 4: 2-Oxoglutarate + Enzyme N6-(lipoyl)lysine => [Dihydrolipoyllysine-residue succinyltransferase] S-succinyldihydrolipoyllysine. 2-Oxoglutarate + Thiamin diphosphate <=> 3-Carboxy-1-hydroxypropyl-ThPP + CO2 (R00621, EC 1.2.4.2). Catalysed by 2-oxoglutarate dehydrogenase E1 component: PY17X_0710300. Then: 3-Carboxy-1-hydroxypropyl-ThPP + Enzyme N6-(lipoyl)lysine <=> [Dihydrolipoyllysine-residue succinyltransferase] S-succinyldihydrolipoyllysine + Thiamin diphosphate (R03316, EC 1.2.4.2). Catalysed by 2-oxoglutarate dehydrogenase E1 component: PY17X_0710300. Alternatively: 2-Oxoglutarate + Enzyme N6-(lipoyl)lysine <=> [Dihydrolipoyllysine-residue succinyltransferase] S-succinyldihydrolipoyllysine + CO2 (R01700, EC 1.2.4.2). Catalysed by 2-oxoglutarate dehydrogenase E1 component: PY17X_0710300.
Step 5: [Dihydrolipoyllysine-residue succinyltransferase] S-succinyldihydrolipoyllysine => Succinyl-CoA + Enzyme N6-(dihydrolipoyl)lysine. Succinyl-CoA + Enzyme N6-(dihydrolipoyl)lysine <=> CoA + [Dihydrolipoyllysine-residue succinyltransferase] S-succinyldihydrolipoyllysine (R02570, EC 2.3.1.61). Catalysed by 2-oxoglutarate dehydrogenase E2 component (dihydrolipoamide succinyltransferase): PY17X_1420800.
Step 6: Enzyme N6-(dihydrolipoyl)lysine => Enzyme N6-(lipoyl)lysine. Enzyme N6-(dihydrolipoyl)lysine + NAD+ <=> Enzyme N6-(lipoyl)lysine + NADH + H+ (R07618, EC 1.8.1.4). Catalysed by dihydrolipoyl dehydrogenase: PY17X_0715100, PY17X_1449400.
Step 7: Succinyl-CoA <=> Succinate. GTP + Succinate + CoA <=> GDP + Orthophosphate + Succinyl-CoA (R00432, EC 6.2.1.4). Catalysed by succinyl-CoA synthetase alpha subunit: PY17X_0941000; succinyl-CoA synthetase beta subunit: PY17X_1014700. Alternatively: ITP + Succinate + CoA <=> IDP + Orthophosphate + Succinyl-CoA (R00727, EC 6.2.1.4). Catalysed by succinyl-CoA synthetase alpha subunit: PY17X_0941000; succinyl-CoA synthetase beta subunit: PY17X_1014700.
Step 8: Succinate <=> Fumarate. Quinone + Succinate <=> Hydroquinone + Fumarate (R02164, EC 1.3.5.1). Catalysed by succinate dehydrogenase (ubiquinone) flavoprotein subunit: PY17X_0519300; succinate dehydrogenase (ubiquinone) iron-sulfur subunit: PY17X_1430900.
Step 9: Fumarate <=> (S)-Malate. (S)-Malate <=> Fumarate + H2O (R01082, EC 4.2.1.2). Catalysed by fumarate hydratase, class I: PY17X_0831400.
Step 10: (S)-Malate => Oxaloacetate. (S)-Malate + Quinone <=> Oxaloacetate + Hydroquinone (R00361, EC 1.1.5.4). Catalysed by malate dehydrogenase (quinone): PY17X_1117500.

[C4-dicarboxylic acid cycle, phosphoenolpyruvate carboxykinase type (module M00170, partly present)]
Step 1: Phosphoenolpyruvate => Oxaloacetate. Orthophosphate + Oxaloacetate <=> H2O + Phosphoenolpyruvate + CO2 (R00345, EC 4.1.1.31). Catalysed by phosphoenolpyruvate carboxylase: PY17X_1019400.
Step 2: Oxaloacetate <=> L-Aspartate. L-Aspartate + 2-Oxoglutarate <=> Oxaloacetate + L-Glutamate (R00355, EC 2.6.1.1). Catalysed by aspartate aminotransferase, mitochondrial: PY17X_0302900.
Step 3: L-Aspartate <=> Oxaloacetate. Reaction R00355 (PY17X_0302900), as in step 2 of module M00170.
Step 4: Oxaloacetate => Phosphoenolpyruvate. ATP + Oxaloacetate <=> ADP + Phosphoenolpyruvate + CO2 (R00341, EC 4.1.1.49). Catalysed by phosphoenolpyruvate carboxykinase (ATP): PY17X_1361600.

[Glycine cleavage system (module M00621, partly present)]
Step 1: Glycine + Lipoylprotein => [Protein]-S8-aminomethyldihydrolipoyllysine + CO2. Reaction R03425. No gene is listed for this step.
Step 2: [Protein]-S8-aminomethyldihydrolipoyllysine + Tetrahydrofolate <=> Dihydrolipoylprotein + 5,10-Methylenetetrahydrofolate + Ammonia (R04125, EC 2.1.2.10). Catalysed by glycine cleavage system T protein (aminomethyltransferase): PY17X_1142700.
Step 3: Dihydrolipoylprotein => Lipoylprotein. Dihydrolipoylprotein + NAD+ <=> Lipoylprotein + NADH + H+ (R03815, EC 1.8.1.4). Catalysed by dihydrolipoyl dehydrogenase: PY17X_0715100, PY17X_1449400.
Step 4: From the substrate of step 2: Glycine + Tetrahydrofolate => Ammonia + 5,10-Methylenetetrahydrofolate. Glycine + Tetrahydrofolate + NAD+ <=> 5,10-Methylenetetrahydrofolate + Ammonia + CO2 + NADH + H+ (R01221, EC 1.4.1.27). Catalysed by dihydrolipoyl dehydrogenase: PY17X_0715100, PY17X_1449400; glycine cleavage system T protein (aminomethyltransferase): PY17X_1142700; glycine cleavage system H protein: PY17X_0917000.

[Further reactions]
* Acetoacetyl-CoA <=> Acetyl-CoA. 2 Acetyl-CoA <=> CoA + Acetoacetyl-CoA (R00238, EC 2.3.1.9). Catalysed by acetyl-CoA C-acetyltransferase: PY17X_1318400.
* D-Erythrose 4-phosphate + Glycerone phosphate => Sedoheptulose 1,7-bisphosphate. Sedoheptulose 1,7-bisphosphate <=> Glycerone phosphate + D-Erythrose 4-phosphate (R01829, EC 4.1.2.13). Catalysed by fructose-bisphosphate aldolase, class I: PY17X_1312400.
* Glycine => L-Serine. 5,10-Methylenetetrahydrofolate + Glycine + H2O <=> Tetrahydrofolate + L-Serine (R00945, EC 2.1.2.1). Catalysed by glycine hydroxymethyltransferase: PY17X_1452700.
* Acetate => Acetyl-CoA. ATP + Acetate + CoA <=> AMP + Diphosphate + Acetyl-CoA (R00235, EC 6.2.1.1). Catalysed by acetyl-CoA synthetase: PY17X_1128000.
* 3-Hydroxypropionyl-CoA => 3-Hydroxypropanoate. 3-Hydroxypropanoate + CoA <=> 3-Hydroxypropionyl-CoA + H2O (R03158, EC 3.1.2.4). Catalysed by 3-hydroxyisobutyryl-CoA hydrolase: PY17X_1456900.
* D-Ribose 5-phosphate <=> 5-Phospho-alpha-D-ribose 1-diphosphate. ATP + D-Ribose 5-phosphate <=> AMP + 5-Phospho-alpha-D-ribose 1-diphosphate (R01049, EC 2.7.6.1). Catalysed by ribose-phosphate pyrophosphokinase: PY17X_1345000, PY17X_1347700.
* Pyruvate => Acetyl-CoA. Pyruvate + CoA + NAD+ <=> Acetyl-CoA + CO2 + NADH + H+ (R00209, EC 1.2.1.104). Catalysed by pyruvate dehydrogenase E1 component subunit alpha: PY17X_0925800; pyruvate dehydrogenase E1 component subunit beta: PY17X_1314000; dihydrolipoyl dehydrogenase: PY17X_0715100, PY17X_1449400; pyruvate dehydrogenase E2 component (dihydrolipoyllysine-residue acetyltransferase): PY17X_0506100.
* 2-Oxoglutarate => Succinyl-CoA. 2-Oxoglutarate + CoA + NAD+ <=> Succinyl-CoA + CO2 + NADH + H+ (R08549, EC 1.2.1.105). Catalysed by 2-oxoglutarate dehydrogenase E1 component: PY17X_0710300; dihydrolipoyl dehydrogenase: PY17X_0715100, PY17X_1449400; 2-oxoglutarate dehydrogenase E2 component (dihydrolipoamide succinyltransferase): PY17X_1420800.
* alpha-D-Glucose 6-phosphate <=> beta-D-Fructose 6-phosphate (R02740, EC 5.3.1.9). Catalysed by glucose-6-phosphate isomerase: PY17X_1010400.

[Modules complete in this genome]
* Citrate cycle, first carbon oxidation, oxaloacetate => 2-oxoglutarate (M00010)
* Glycolysis, core module involving three-carbon compounds (M00002)
* PRPP biosynthesis, ribose-5P => PRPP (M00005)
* Pentose phosphate pathway, oxidative phase, glucose-6P => ribulose-5P (M00006)
* Glycolysis (Embden-Meyerhof pathway), glucose => pyruvate (M00001)
* Pyruvate oxidation, pyruvate => acetyl-CoA (M00307)
